MetaCyc:salicylate biosynthesis I in an organism or community that the file does not name
Subsystem of Model Exported from COBRA Toolbox (emilpaulitz/PCM), a genome-scale metabolic model of an organism or community that the file does not name. It holds 4 reactions and 2 genes.

1. chorismate hydroxymutase (R01717_EXP_1)
   2 H+, proton + Chorismate → Isochorismate  (chloroplast)
   Genes: ATAre_1_1G27410

2. chorismate hydroxymutase (reversible) (R01717_REV_EXP_1)
   Isochorismate → 2 H+, proton + Chorismate  (chloroplast)
   Genes: ATAre_1_1G27410

3. chorismate hydroxymutase (R01717_EXP_2)
   2 H+, proton + Chorismate → Isochorismate  (chloroplast)
   Genes: ATAre_1_1G65880

4. chorismate hydroxymutase (reversible) (R01717_REV_EXP_2)
   Isochorismate → 2 H+, proton + Chorismate  (chloroplast)
   Genes: ATAre_1_1G65880

Genes: ATAre_1_1G27410, ATAre_1_1G65880